One subsystem of Path2Models BMID000000141047, a genome-scale metabolic model of Bifidobacterium bifidum (strain PRL2010): 9 reactions and 15 genes.
The model assigns no subsystems; reactions are grouped by the KEGG pathway of their KEGG reaction, so a group may be only a fragment of its pathway. Arrows are two-way because the pipeline did not curate directions.

1. butanal:NAD+ oxidoreductase (CoA-acylating), EC 1.2.1.10, 1.2.1.57
   H(+) + NADH(2-) + butanoyl-CoA <-> butanal + CoA + NAD(+)  (intracellular)
   Genes: BBPR_1563

2. R03545, EC 1.1.1.-
   H(+) + butanal + NADPH <-> butan-1-ol + NADP(+)  (intracellular)

3. butanal:NADP+ oxidoreductase (CoA-acylating), EC 1.2.1.10, 1.2.1.57
   H(+) + butanoyl-CoA + NADPH <-> butanal + CoA + NADP(+)  (intracellular)

4. (R)-Acetoin:NAD+ oxidoreductase, EC 1.1.1.303, 1.1.1.4, 1.1.1.5
   H(+) + NADH(2-) + butane-2,3-dione <-> (R)-acetoin + NAD(+)  (intracellular)
   Genes: MetaCyc_GHBC_915_MONOMER

5. 2-Acetolactate carboxy-lyase, EC 4.1.1.5
   H(+) + 2-acetyllactate <-> CO(2) + (R)-acetoin  (intracellular)
   Genes: BBPR_1562 or MetaCyc_GHBC_1510_MONOMER

6. pyruvate:pyruvate acetaldehydetransferase (decarboxylating), EC 2.2.1.6, 4.1.3.18
   H(+) + 2 pyruvate <-> CO(2) + 2-acetyllactate  (intracellular)
   Genes: BBPR_0347 or BBPR_0348 or MetaCyc_GHBC_338_MONOMER or MetaCyc_GHBC_339_MONOMER

7. pyruvate:ferredoxin 2-oxidoreductase (CoA-acetylating), EC 1.2.7.-, 1.2.7.1
   H(+) + CO(2) + reduced ferredoxin + acetyl-CoA(4-) <-> CoA + oxidized ferredoxin + pyruvate  (intracellular)
   Genes: BBPR_0690 or BBPR_1200 or BBPR_1201 or BBPR_1235

8. Acetyl-CoA:formate C-acetyltransferase, EC 1.97.1.4, 2.3.1.54
   CoA + pyruvate <-> acetyl-CoA(4-) + formate  (intracellular)
   Genes: BBPR_1235 or BBPR_0690 or BBPR_1200 or BBPR_1201 or MetaCyc_GHBC_1192_MONOMER

9. Succinate:ubiquinone oxidoreductase, EC 1.3.5.1
   succinate(2-) + Ubiquinone <-> Ubiquinol + fumarate(2-)  (intracellular)
   Genes: BBPR_1217 or BBPR_1222

Genes: BBPR_0347, BBPR_0348, MetaCyc_GHBC_338_MONOMER, MetaCyc_GHBC_339_MONOMER, BBPR_1235, BBPR_0690, BBPR_1200, BBPR_1201, MetaCyc_GHBC_1192_MONOMER, BBPR_1563, BBPR_1562, MetaCyc_GHBC_1510_MONOMER, BBPR_1217, BBPR_1222, MetaCyc_GHBC_915_MONOMER

Subsystem: Butanoate metabolism